s cell wall in Lacticaseibacillus paracasei
Subsystem of Model Exported from COBRA Toolbox (aitorres2/Analysis-of-Metabolic-Interactions-in-a-Synthetic-Consortium-Including-Butyrogenic-Gut-Microbes), a genome-scale metabolic model of Lacticaseibacillus paracasei. It holds 3 reactions and 3 genes.

reaction | equation | compartment | EC | gene rule | PMID
TECA1S45: Glycerol teichoic acid  n45   unlinked  unsubstituted | 45 CDPglycerol + UDP-N-acetyl-D-glucosamine + UDP-N-acetyl-D-mannosamine -> 45 CMP + Glycerol teichoic acid n45 unlinked unsubstituted C151H297N2O238P46 + 46 H+ + UDP + UMP | cytosol | - | - | -
TECA2S45: Glycerol teichoic acid  n45   unlinked  D ala substituted | 45 D-Alanine + 45 ATP + 45 CDPglycerol + 45 H2O + UDP-N-acetyl-D-glucosamine + UDP-N-acetyl-D-mannosamine -> 45 AMP + 45 CMP + Glycerol teichoic acid n45 unlinked D ala substituted C286H612N47O328P46 + 91 H+ + 45 Diphosphate + UDP + UMP | cytosol | - | gnl_extdb_pgaptmp_000298 and gnl_extdb_pgaptmp_000299 and gnl_extdb_pgaptmp_000300 | -
TECA3S45: Glycerol teichoic acid  n45   unlinked  glucose substituted | 45 CDPglycerol + H2O + UDP-N-acetyl-D-glucosamine + UDP-N-acetyl-D-mannosamine + 45 UDPglucose -> 45 CMP + Glycerol teichoic acid n45 unlinked glucose substituted C421H749N2O464P46 + 91 H+ + 46 UDP + UMP | cytosol | - | - | -

Genes: gnl_extdb_pgaptmp_000298, gnl_extdb_pgaptmp_000299, gnl_extdb_pgaptmp_000300